Cardiolipin Biosynthesis CL(i-12:0/i-13:0/i-12:0/a-25:0) (SMP0051499, PW052407)

Organism: Homo sapiens
Category: Disease

Description:
Cardiolipin (CL) is an important component of the inner mitochondrial membrane where it constitutes about 20% of the total lipid composition. It is essential for the optimal function of numerous enzymes that are involved in mitochondrial energy metabolism. (Wikipedia) Cardiolipin biosynthesis occurs mainly in the mitochondria, but there also exists an alternative synthesis route for CDP-diacylglycerol that takes place in the endoplasmic reticulum. This second route may supplement this pathway. All membrane-localized enzymes are coloured dark green in the image. First, dihydroxyacetone phosphate (or glycerone phosphate) from glycolysis is used by the cytosolic enzyme glycerol-3-phosphate dehydrogenase [NAD(+)] to synthesize sn-glycerol 3-phosphate. Second, the mitochondrial outer membrane enzyme glycerol-3-phosphate acyltransferase esterifies an acyl-group to the sn-1 position of sn-glycerol 3-phosphate to form 1-acyl-sn-glycerol 3-phosphate (lysophosphatidic acid or LPA). Third, the enzyme 1-acyl-sn-glycerol-3-phosphate acyltransferase converts LPA into phosphatidic acid (PA or 1,2-diacyl-sn-glycerol 3-phosphate) by esterifying an acyl-group to the sn-2 position of the glycerol backbone. PA is then transferred to the inner mitochondrial membrane to continue cardiolipin synthesis. Fourth, magnesium-dependent phosphatidate cytidylyltransferase catalyzes the conversion of PA into CDP-diacylglycerol. Fifth, CDP-diacylglycerol--glycerol-3-phosphate 3-phosphatidyltransferase synthesizes phosphatidylglycerophosphate (PGP). Sixth, phosphatidylglycerophosphatase and protein-tyrosine phosphatase dephosphorylates PGP to form phosphatidylglycerol (PG). Last, cardiolipin synthase catalyzes the synthesis of cardiolipin by transferring a phosphatidyl group from a second CDP-diacylglycerol to PG. It requires a divalent metal cation cofactor. Newly synthesized cardiolipins undergo remodeling, a process carried out by the enzyme tafazzin. A mutated tafazzin gene disrupts this post-synthetic remodeling and causes Barth syndrome (BTHS), an X-linked human disease (PMID: 16973164). BTHS patients seem to lack acyl specificity and consequently, many potential cardiolipin species can exist (PMID: 16226238).

Proteins:
Phosphatidate cytidylyltransferase 2 (CDS2, O95674); Cardiolipin synthase (CRLS1, Q9UJA2); CDP-diacylglycerol--glycerol-3-phosphate 3-phosphatidyltransferase, mitochondrial (PGS1, Q32NB8); Glycerol-3-phosphate acyltransferase 1, mitochondrial (GPAM, Q9HCL2); Glycerol-3-phosphate dehydrogenase [NAD(+)], cytoplasmic (GPD1, P21695); Phosphatidylglycerophosphatase and protein-tyrosine phosphatase 1 (PTPMT1, Q8WUK0); 1-acyl-sn-glycerol-3-phosphate acyltransferase epsilon (AGPAT5, Q9NUQ2)

Metabolites:
CDP-DG(i-12:0/a-25:0); CDP-DG(i-12:0/i-13:0); CL(i-12:0/i-13:0/i-12:0/a-25:0); Coenzyme A; Cytidine monophosphate; Cytidine triphosphate; Dihydroxyacetone phosphate; Glycerol 3-phosphate; Hydrogen Ion; Isododecanoyl-CoA; Isotridecanoyl-CoA; LPA(i-12:0/0:0); NAD; NADH; PA(i-12:0/i-13:0); PG(i-12:0/i-13:0); PGP(i-12:0/i-13:0); Phosphate; Pyrophosphate; Water

Reactions:
1. NADH + Dihydroxyacetone phosphate + Hydrogen Ion => NAD + Glycerol 3-phosphate; catalysed by Glycerol-3-phosphate dehydrogenase [NAD(+)], cytoplasmic (GPD1)
2. Isododecanoyl-CoA + Glycerol 3-phosphate => Coenzyme A + LPA(i-12:0/0:0); catalysed by Glycerol-3-phosphate acyltransferase 1, mitochondrial (GPAM)
3. LPA(i-12:0/0:0) + Isotridecanoyl-CoA => PA(i-12:0/i-13:0) + Coenzyme A; catalysed by 1-acyl-sn-glycerol-3-phosphate acyltransferase epsilon (AGPAT5)
4. PA(i-12:0/i-13:0) + Cytidine triphosphate => Pyrophosphate + CDP-DG(i-12:0/i-13:0); catalysed by Phosphatidate cytidylyltransferase 2 (CDS2); EC 2.7.7.41
5. CDP-DG(i-12:0/i-13:0) + Glycerol 3-phosphate => Cytidine monophosphate + PGP(i-12:0/i-13:0); catalysed by CDP-diacylglycerol--glycerol-3-phosphate 3-phosphatidyltransferase, mitochondrial (PGS1); EC 2.7.8.5
6. Water + PGP(i-12:0/i-13:0) => PG(i-12:0/i-13:0) + Phosphate; catalysed by Phosphatidylglycerophosphatase and protein-tyrosine phosphatase 1 (PTPMT1)
7. PG(i-12:0/i-13:0) + CDP-DG(i-12:0/a-25:0) => Cytidine monophosphate + CL(i-12:0/i-13:0/i-12:0/a-25:0); catalysed by Cardiolipin synthase (CRLS1)

Linked pathways:
Glycolysis via Dihydroxyacetone phosphate

References:
PMID 16678169, PMID 21173190, PMID 22409430, PMID 18238778, PMID 16460752, PMID 24549054, PMID 7772607, PMID 14702039, PMID 17974005